One subsystem of Lactococcus lactis subsp. lactis Il1403 (jmcamza/biotech-strains-gems), a genome-scale metabolic model of Lactococcus lactis: 4 reactions and 3 genes.
The model file names no subsystems; reactions are grouped by the subsystem or pathway that their identifiers have in BiGG, VMH, KEGG or MetaCyc, so a group may be only a fragment of its pathway.

1. DCMP deaminase, EC 3.5.4.12
   DCMP + H+ + H2O <=> DUMP + Ammonium  (cytosol)
   Genes: NP_267297.1

2. Pyrimidine-nucleoside phosphorylase (cytosine), EC 2.4.2.2
   Cytosine + Alpha-D-Ribose 1-phosphate => Cytidine + Phosphate  (cytosol)
   Genes: NP_267598.1

3. ITP:cytidine 5'-phosphotransferase, EC 2.7.1.48
   Cytidine + ITP => CMP + H+ + IDP  (cytosol)
   Genes: NP_267816.1

4. Uridine kinase (ITP:Uridine), EC 2.7.1.48
   ITP + Uridine => H+ + IDP + UMP  (cytosol)
   Genes: NP_267816.1

Subsystem: Pyrimidine metabolism